Lactobacillus paracasei subsp. paracasei Lpp71 (Tjmoutinho/Lactobacillus): Ubiquinone and other terpenoid-quinone biosynthesis
Organism: Lacticaseibacillus paracasei subsp. paracasei Lpp71
9 reactions and 7 genes.
The model file names no subsystems; reactions are grouped by the subsystem or pathway that their identifiers have in BiGG, VMH, KEGG or MetaCyc, so a group may be only a fragment of its pathway.

- 2-Oxoglutarate + L-Tyrosine ⇌ L-Glutamate + p-hydroxyphenylpyruvate in the cytosol. L-Tyrosine:2-oxoglutarate aminotransferase (EC 2.6.1.1, 2.6.1.5, 2.6.1.57), encoded by 1256207_._3_._peg_._250 or (1256207_._3_._peg_._2129 or 1256207_._3_._peg_._2363) or (1256207_._3_._peg_._1124 or 1256207_._3_._peg_._1125).
- ATP + CoA + Succinylbenzoate → PPi + AMP + H+ + Succinylbenzoyl-CoA in the cytosol. O-Succinylbenzoate:CoA ligase (AMP-forming) (EC 6.2.1.26), encoded by 1256207_._3_._peg_._2240.
- H+ + Succinylbenzoyl-CoA → H2O + 1,4-Dihydroxy-2-naphthoyl-CoA in the cytosol. 4-(2-carboxyphenyl)-4-oxobutanoyl-CoA dehydratase (cyclizing) (EC 4.1.3.36), encoded by 1256207_._3_._peg_._363.
- 4-Hydroxybenzoate + Farnesylfarnesylgeraniol → PPi + H+ + 3-Octaprenyl-4-hydroxybenzoate in the cytosol. all-trans-octaprenyl-diphosphate:4-hydroxybenzoate 3-octaprenyltransferase (EC 2.5.1.-, 2.5.1.39), no gene assigned.
- H+ + 3-Octaprenyl-4-hydroxybenzoate → CO2 + 2-Octaprenylphenol in the cytosol. 3-octaprenyl-4-hydroxybenzoate carboxy-lyase (EC 4.1.1.-), no gene assigned.
- S-Adenosyl-L-methionine + 2-Octaprenyl-6-hydroxyphenol → S-Adenosyl-homocysteine + H+ + 2-Octaprenyl-6-methoxyphenol in the cytosol. S-adenosyl-L-methionine:3-(all-trans-octaprenyl)benzene-1,2-diol 2-O-methyltransferase (EC 2.1.1.222), no gene assigned.
- S-Adenosyl-L-methionine + 2-Octaprenyl-6-methoxy-1,4-benzoquinone → S-Adenosyl-homocysteine + H+ + 2-Octaprenyl-3-methyl-6-methoxy-1,4-benzoquinone in the cytosol. rxn03397_c (EC 2.1.1.201), no gene assigned.
- NADPH + O2 + H+ + 2-Octaprenyl-3-methyl-6-methoxy-1,4-benzoquinone → H2O + NADP + 2-Octaprenyl-3-methyl-5-hydroxy-6-methoxy-1,4-benzoquinone in the cytosol. 2-Octaprenyl-3-methyl-6-methoxy-1,4-benzoquinone ,NADPH2:oxygen oxidoreductase (EC 1.14.13.-), no gene assigned.
- S-Adenosyl-L-methionine + 2-Octaprenyl-3-methyl-5-hydroxy-6-methoxy-1,4-benzoquinone → S-Adenosyl-homocysteine + H+ + Ubiquinone-8 in the cytosol. 3-demethylubiquinone-9 3-o-methyltransferase (EC 2.1.1.64), no gene assigned.